Metabolic pathways - Sulfuriferula sp. AH1 (part 5 of 6)
KEGG pathway sulf01100
Organism: Sulfuriferula sp. AH1 (Prokaryotes > Bacteria > Betaproteobacteria > Sulfuriferula)
Projected from a reference pathway through KEGG orthologs, so not all of it need apply to this organism.

Further reactions
- Acetoacetate <=> (R)-3-Hydroxybutanoate. (R)-3-Hydroxybutanoate + NAD+ <=> Acetoacetate + NADH + H+ (R01361, EC 1.1.1.30). Catalysed by 3-hydroxybutyrate dehydrogenase: CAP31_06665.
- 4'-Dephosphorylated 1-PEtN-KDO-lipid A <=> H. pylori KDO-lipid A. 4'-Dephosphorylated 1-PEtN-KDO-lipid A + H2O <=> H. pylori KDO-lipid A + (R)-3-(Tetradecanoyloxy)hexadecanoic acid (R12204, EC 3.1.1.-). Catalysed by lipid A 3-O-deacylase: CAP31_09595.
- 8-Amino-7-(carboxyamino)nonanoate <=> Dethiobiotin. 8-Amino-7-(carboxyamino)nonanoate + ATP <=> Dethiobiotin + ADP + Orthophosphate (R12934, EC 6.3.3.3). Catalysed by dethiobiotin synthetase: CAP31_01720.
- GlcNAc-pyrophosphoryldecaprenol + dTDP-L-rhamnose <=> Rhamnosyl-N-acetyl-glucosaminyl-decaprenyl diphosphate. dTDP-L-rhamnose + GlcNAc-pyrophosphoryldecaprenol <=> dTDP + Rhamnosyl-N-acetyl-glucosaminyl-decaprenyl diphosphate (R12077, EC 2.4.1.289). Catalysed by N-acetylglucosaminyl-diphospho-decaprenol L-rhamnosyltransferase: CAP31_13105.
- 1D-myo-Inositol 3-phosphate <=> myo-Inositol. 1D-myo-Inositol 3-phosphate + H2O <=> myo-Inositol + Orthophosphate (R01187, EC 3.1.3.25). Catalysed by myo-inositol-1(or 4)-monophosphatase: CAP31_00935, CAP31_08740.
- N-Acetylputrescine <=> N4-Acetylaminobutanal. N-Acetylputrescine + H2O + Oxygen <=> N4-Acetylaminobutanal + Ammonia + Hydrogen peroxide (R04025, EC 1.4.3.4). Catalysed by monoamine oxidase: CAP31_00055.
- 5-Hydroxy-L-tryptophan <=> Serotonin. 5-Hydroxy-L-tryptophan <=> Serotonin + CO2 (R02701, EC 4.1.1.28). Catalysed by aromatic-L-amino-acid/L-tryptophan decarboxylase: CAP31_05235.
- 3,4-Dihydroxy-L-phenylalanine <=> Dopamine. 3,4-Dihydroxy-L-phenylalanine <=> Dopamine + CO2 (R02080, EC 4.1.1.28). Catalysed by aromatic-L-amino-acid/L-tryptophan decarboxylase: CAP31_05235.
- (S)-Malate <=> Pyruvate + CO2. (S)-Malate + NADP+ <=> Pyruvate + CO2 + NADPH + H+ (R00216, EC 1.1.1.40). Catalysed by malate dehydrogenase (oxaloacetate-decarboxylating)(NADP+): CAP31_07905.
- UDP-alpha-D-galactose <=> UDP-glucose. UDP-glucose <=> UDP-alpha-D-galactose (R00291, EC 5.1.3.2). Catalysed by UDP-glucose 4-epimerase: CAP31_01035, CAP31_06375, CAP31_07435.
- 1-Acyl-sn-glycerol 3-phosphate <=> Phosphatidate. Phosphatidate + CoA <=> 1-Acyl-sn-glycerol 3-phosphate + Acyl-CoA (R02241, EC 2.3.1.51). Catalysed by 1-acyl-sn-glycerol-3-phosphate acyltransferase: CAP31_01440, CAP31_12290.
- (S)-1-Pyrroline-5-carboxylate <=> L-Proline. L-Proline + NAD+ <=> (S)-1-Pyrroline-5-carboxylate + NADH + H+ (R01248, EC 1.5.1.2). Catalysed by pyrroline-5-carboxylate reductase: CAP31_02435.
- Prephenate <=> Phenylpyruvate. Prephenate <=> Phenylpyruvate + H2O + CO2 (R01373, EC 4.2.1.51). Catalysed by chorismate mutase / prephenate dehydratase: CAP31_09925.
- Phenylpyruvate <=> L-Phenylalanine. L-Phenylalanine + 2-Oxoglutarate <=> Phenylpyruvate + L-Glutamate (R00694, EC 2.6.1.1, 2.6.1.9). Catalysed by aspartate aminotransferase: CAP31_08510; histidinol-phosphate aminotransferase: CAP31_05315, CAP31_09920.
- L-Arogenate <=> L-Phenylalanine. L-Arogenate <=> L-Phenylalanine + H2O + CO2 (R00691, EC 4.2.1.51). Catalysed by chorismate mutase / prephenate dehydratase: CAP31_09925.
- UDP-glucuronate <=> UDP-D-xylose. UDP-glucuronate <=> UDP-D-xylose + CO2 (R01384, EC 4.1.1.35). Catalysed by UDP-glucuronate decarboxylase: CAP31_06235.
- Thiosulfate <=> Tetrathionate. 2 Thiosulfate + 2 Ferricytochrome c <=> Tetrathionate + 2 Ferrocytochrome c (R00029, EC 1.8.2.2). Catalysed by thiosulfate dehydrogenase: CAP31_05850, CAP31_05855, CAP31_08535, CAP31_10690.
- Hexadecanoic acid <=> Palmitoyl-CoA. ATP + Hexadecanoic acid + CoA <=> AMP + Palmitoyl-CoA + Diphosphate (R01280, EC 6.2.1.3). Catalysed by long-chain-fatty-acid---CoA ligase: CAP31_12695.
- Ubiquinone + NADH + H+ => Ubiquinol + NAD+. Ubiquinone + NADH + H+ + 4 H+ <=> Ubiquinol + NAD+ + 4 H+ (R11945, EC 7.1.1.2). Catalysed by NADH-quinone oxidoreductase subunit A: CAP31_02825; NADH-quinone oxidoreductase subunit B: CAP31_02830; NADH-quinone oxidoreductase subunit C: CAP31_02835; NADH-quinone oxidoreductase subunit D: CAP31_02840; NADH-quinone oxidoreductase subunit E: CAP31_02845; NADH-quinone oxidoreductase subunit F: CAP31_02850; NADH-quinone oxidoreductase subunit G: CAP31_02855; NADH-quinone oxidoreductase subunit H: CAP31_02860; NADH-quinone oxidoreductase subunit J: CAP31_02870; NADH-quinone oxidoreductase subunit K: CAP31_02875; NADH-quinone oxidoreductase subunit L: CAP31_02880; NADH-quinone oxidoreductase subunit M: CAP31_02885; NADH-quinone oxidoreductase subunit N: CAP31_02890.
- D-Ribose 5-phosphate <=> 5-Phospho-alpha-D-ribose 1-diphosphate. ATP + D-Ribose 5-phosphate <=> AMP + 5-Phospho-alpha-D-ribose 1-diphosphate (R01049, EC 2.7.6.1). Catalysed by ribose-phosphate pyrophosphokinase: CAP31_12260.
- Thiosulfate <=> Sulfate. Thiosulfate + 5 H2O + 8 Ferricytochrome c <=> 2 Sulfate + 8 Ferrocytochrome c + 10 H+ (R10151). Catalysed by L-cysteine S-thiosulfotransferase: CAP31_12805; L-cysteine S-thiosulfotransferase: CAP31_12790; S-sulfosulfanyl-L-cysteine sulfohydrolase: CAP31_05840, CAP31_10670, CAP31_12810; sulfur-oxidizing protein SoxY: CAP31_12795; sulfur-oxidizing protein SoxZ: CAP31_12800.
- 2-Oxoadipate <=> Glutaryl-CoA. 2-Oxoadipate + CoA + NAD+ <=> Glutaryl-CoA + CO2 + NADH + H+ (R01933, EC 1.2.1.-). Catalysed by dihydrolipoyl dehydrogenase: CAP31_06315, CAP31_12995; 2-oxoglutarate dehydrogenase E2 component (dihydrolipoamide succinyltransferase): CAP31_05755.
- Malonyl-[acyl-carrier protein] + Hexadecanoyl-[acp] <=> 3-Oxostearoyl-[acp]. Hexadecanoyl-[acp] + Malonyl-[acyl-carrier protein] <=> 3-Oxostearoyl-[acp] + Acyl-carrier protein + CO2 (R07762, EC 2.3.1.179, 2.3.1.41). Catalysed by 3-oxoacyl-[acyl-carrier-protein] synthase I: CAP31_04795; 3-oxoacyl-[acyl-carrier-protein] synthase II: CAP31_07990.
- 3-Oxostearoyl-[acp] <=> (3R)-3-Hydroxyoctadecanoyl-[acyl-carrier protein]. 3-Oxostearoyl-[acp] + NADPH + H+ <=> (3R)-3-Hydroxyoctadecanoyl-[acyl-carrier protein] + NADP+ (R07763, EC 1.1.1.100). Catalysed by 3-oxoacyl-[acyl-carrier protein] reductase: CAP31_04780, CAP31_06660, fabG.
- (3R)-3-Hydroxyoctadecanoyl-[acyl-carrier protein] <=> (2E)-Octadecenoyl-[acp]. (3R)-3-Hydroxyoctadecanoyl-[acyl-carrier protein] <=> (2E)-Octadecenoyl-[acp] + H2O (R07764, EC 2.3.1.-, 4.2.1.-). Catalysed by 3-hydroxyacyl-[acyl-carrier-protein] dehydratase: CAP31_04610.
- (2E)-Octadecenoyl-[acp] <=> Octadecanoyl-[acyl-carrier protein]. (2E)-Octadecenoyl-[acp] + NADH + H+ <=> Octadecanoyl-[acyl-carrier protein] + NAD+ (R07765, EC 1.3.1.9). Catalysed by enoyl-[acyl-carrier protein] reductase I: CAP31_08090.
- Octanoic acid <=> [Lipoyl-carrier protein E2]-N6-octanoyl-L-lysine. ATP + Octanoic acid + Lipoyl-carrier protein E2 <=> [Lipoyl-carrier protein E2]-N6-octanoyl-L-lysine + AMP + Diphosphate (R12429, EC 6.3.1.20). Catalysed by lipoate---protein ligase: CAP31_01890.
- Retinol <=> Retinal. Retinol + NAD+ <=> Retinal + NADH + H+ (R02124, EC 1.1.1.1). Catalysed by S-(hydroxymethyl)glutathione dehydrogenase / alcohol dehydrogenase: CAP31_01570.
- CoA <=> Acyl-carrier protein. CoA + Apo-[acyl-carrier protein] <=> Adenosine 3',5'-bisphosphate + Acyl-carrier protein (R01625, EC 2.7.8.7). Catalysed by holo-[acyl-carrier protein] synthase: CAP31_02685.
- L-Glutamate <=> L-Glutamine. L-Glutamine + H2O <=> L-Glutamate + Ammonia (R00256, EC 6.3.5.5). Catalysed by carbamoyl-phosphate synthase large subunit: carB; carbamoyl-phosphate synthase small subunit: CAP31_02745.
- L-Glutamate <=> D-Glutamate (R00260, EC 5.1.1.3). Catalysed by glutamate racemase: CAP31_11855.
- 2-Oxoglutarate <=> L-Glutamate. 2 L-Glutamate + NADP+ <=> L-Glutamine + 2-Oxoglutarate + NADPH + H+ (R00114, EC 1.4.1.13). Catalysed by glutamate synthase (NADPH) small chain: CAP31_14090.
- (4R)-4-Hydroxy-2-oxoglutarate <=> L-erythro-4-Hydroxyglutamate. L-erythro-4-Hydroxyglutamate + 2-Oxoglutarate <=> (4R)-4-Hydroxy-2-oxoglutarate + L-Glutamate (R05052, EC 2.6.1.1). Catalysed by aspartate aminotransferase: CAP31_08510.
- Glyoxylate <=> Glycolate. Glycolate + Acceptor <=> Glyoxylate + Reduced acceptor (R00476, EC 1.1.99.14). Catalysed by glycolate dehydrogenase FAD-linked subunit: CAP31_04940; glycolate dehydrogenase FAD-binding subunit: CAP31_04945; glycolate dehydrogenase iron-sulfur subunit: CAP31_04950.
- L-Serine + Glyoxylate <=> Glycine + Hydroxypyruvate. L-Serine + Pyruvate <=> Hydroxypyruvate + L-Alanine (R00585, EC 2.6.1.51). Catalysed by alanine-glyoxylate transaminase / serine-glyoxylate transaminase / serine-pyruvate transaminase: CAP31_01090.
- Acetate <=> Acetyl adenylate. ATP + Acetate <=> Diphosphate + Acetyl adenylate (R00316, EC 6.2.1.1). Catalysed by acetyl-CoA synthetase: CAP31_04890.
- Acetyl adenylate <=> Acetyl-CoA. Acetyl adenylate + CoA <=> AMP + Acetyl-CoA (R00236, EC 6.2.1.1). Catalysed by acetyl-CoA synthetase: CAP31_04890.
- Methylphosphonate <=> alpha-D-Ribose 1-methylphosphonate 5-triphosphate. ATP + Methylphosphonate <=> alpha-D-Ribose 1-methylphosphonate 5-triphosphate + Adenine (R10185, EC 2.7.8.37). Catalysed by alpha-D-ribose 1-methylphosphonate 5-triphosphate synthase subunit PhnL: CAP31_09245; alpha-D-ribose 1-methylphosphonate 5-triphosphate synthase subunit PhnI: CAP31_09260; alpha-D-ribose 1-methylphosphonate 5-triphosphate synthase subunit PhnH: CAP31_09265; alpha-D-ribose 1-methylphosphonate 5-triphosphate synthase subunit PhnG: CAP31_09270.
- alpha-D-Ribose 1-methylphosphonate 5-triphosphate <=> alpha-D-Ribose 1-methylphosphonate 5-phosphate. alpha-D-Ribose 1-methylphosphonate 5-triphosphate + H2O <=> alpha-D-Ribose 1-methylphosphonate 5-phosphate + Diphosphate (R10186, EC 3.6.1.63). Catalysed by alpha-D-ribose 1-methylphosphonate 5-triphosphate diphosphatase: CAP31_09240.
- alpha-D-Ribose 1-methylphosphonate 5-phosphate <=> alpha-D-Ribose 1,2-cyclic phosphate 5-phosphate. alpha-D-Ribose 1-methylphosphonate 5-phosphate + S-Adenosyl-L-methionine + Reduced acceptor <=> alpha-D-Ribose 1,2-cyclic phosphate 5-phosphate + Methane + L-Methionine + 5'-Deoxyadenosine + Acceptor (R10204, EC 4.7.1.1). Catalysed by alpha-D-ribose 1-methylphosphonate 5-phosphate C-P lyase: CAP31_09255.
- alpha-D-Ribose 1,2-cyclic phosphate 5-phosphate <=> D-Ribose 1,5-bisphosphate. alpha-D-Ribose 1,2-cyclic phosphate 5-phosphate + H2O <=> D-Ribose 1,5-bisphosphate (R10205, EC 3.1.4.55). Catalysed by phosphoribosyl 1,2-cyclic phosphate phosphodiesterase: CAP31_09230.
- D-Ribose 1,5-bisphosphate <=> 5-Phospho-alpha-D-ribose 1-diphosphate. D-Ribose 1,5-bisphosphate + ATP <=> 5-Phospho-alpha-D-ribose 1-diphosphate + ADP (R06836, EC 2.7.4.23). Catalysed by ribose 1,5-bisphosphokinase: CAP31_09235.
- Pyruvate <=> Acetyl-CoA. Pyruvate + CoA + NAD+ <=> Acetyl-CoA + CO2 + NADH + H+ (R00209, EC 1.2.1.104). Catalysed by pyruvate dehydrogenase E1 component subunit alpha: CAP31_06325; pyruvate dehydrogenase E1 component subunit beta: CAP31_06320; dihydrolipoyl dehydrogenase: CAP31_06315, CAP31_12995.
- Pyruvate <=> L-Cysteine. L-Cysteine + H2O <=> Hydrogen sulfide + Pyruvate + Ammonia (R00782, EC 4.4.1.13). Catalysed by cysteine-S-conjugate beta-lyase: CAP31_11745.
- L-Cystine <=> Thiocysteine. L-Cystine + H2O <=> Pyruvate + Ammonia + Thiocysteine (R02408, EC 4.4.1.13). Catalysed by cysteine-S-conjugate beta-lyase: CAP31_11745.
- L-Cysteate <=> 3-Sulfopyruvate. L-Cysteate + 2-Oxoglutarate <=> 3-Sulfopyruvate + L-Glutamate (R02433, EC 2.6.1.1). Catalysed by aspartate aminotransferase: CAP31_08510.
- D-Alanine <=> D-Alanyl-D-alanine. ATP + 2 D-Alanine <=> ADP + Orthophosphate + D-Alanyl-D-alanine (R01150, EC 6.3.2.4). Catalysed by D-alanine-D-alanine ligase: CAP31_02185.
- Pyruvate <=> Mercaptopyruvate. Mercaptopyruvate + Thioredoxin <=> Hydrogen sulfide + Pyruvate + Thioredoxin disulfide (R03105, EC 2.8.1.2). Catalysed by thiosulfate/3-mercaptopyruvate sulfurtransferase: CAP31_01360.
- 3-Sulfinylpyruvate <=> 3-Sulfino-L-alanine. 3-Sulfino-L-alanine + 2-Oxoglutarate <=> 3-Sulfinylpyruvate + L-Glutamate (R02619, EC 2.6.1.1). Catalysed by aspartate aminotransferase: CAP31_08510.
- L-Cysteine + [Enzyme]-cysteine <=> [Enzyme]-S-sulfanylcysteine. [Enzyme]-cysteine + L-Cysteine <=> [Enzyme]-S-sulfanylcysteine + L-Alanine (R07460, EC 2.8.1.7). Catalysed by cysteine desulfurase: CAP31_00105, CAP31_00190, CAP31_08720.
- Mercaptopyruvate <=> L-Cysteine. L-Cysteine + 2-Oxoglutarate <=> Mercaptopyruvate + Glutamate (R00896, EC 2.6.1.1). Catalysed by aspartate aminotransferase: CAP31_08510.
- Phosphoenolpyruvate <=> Pyruvate. Nucleoside triphosphate + Pyruvate <=> NDP + Phosphoenolpyruvate (R02320, EC 2.7.1.40). Catalysed by pyruvate kinase: CAP31_00915, CAP31_09385.
- Oxaloacetate <=> L-Aspartate. L-Aspartate + H2O + Oxygen <=> Oxaloacetate + Ammonia + Hydrogen peroxide (R00357, EC 1.4.3.16). Catalysed by L-aspartate oxidase: CAP31_11085.
- 2-Oxoglutarate <=> Succinyl-CoA. 2-Oxoglutarate + CoA + NAD+ <=> Succinyl-CoA + CO2 + NADH + H+ (R08549, EC 1.2.1.105). Catalysed by 2-oxoglutarate dehydrogenase E1 component: CAP31_05750; dihydrolipoyl dehydrogenase: CAP31_06315, CAP31_12995; 2-oxoglutarate dehydrogenase E2 component (dihydrolipoamide succinyltransferase): CAP31_05755.
- 5'-Methylthioadenosine <=> 5'-S-Methyl-5'-thioinosine. 5'-Methylthioadenosine + H2O <=> 5'-S-Methyl-5'-thioinosine + Ammonia (R09660, EC 3.5.4.31). Catalysed by 5-methylthioadenosine/S-adenosylhomocysteine deaminase: CAP31_10035.
- D-Phenylalanine <=> Phenylpyruvate. D-Phenylalanine + H2O + Quinone <=> Phenylpyruvate + Ammonia + Hydroquinone (R01374, EC 1.4.5.1). Catalysed by D-amino-acid dehydrogenase: CAP31_00065.
- 2-Phenylacetamide <=> Phenylacetic acid. 2-Phenylacetamide + H2O <=> Phenylacetic acid + Ammonia (R02540, EC 3.5.1.4). Catalysed by amidase: amiE (CAP31_06720).
- 3-Fumarylpyruvate <=> Fumarate + Pyruvate. 3-Fumarylpyruvate + H2O <=> Fumarate + Pyruvate (R01085, EC 3.7.1.20). Catalysed by fumarylpyruvate hydrolase: CAP31_00035.
- L-Phenylalanine <=> Phenethylamine. L-Phenylalanine <=> Phenethylamine + CO2 (R00699, EC 4.1.1.28). Catalysed by aromatic-L-amino-acid/L-tryptophan decarboxylase: CAP31_05235.
- Itaconate <=> Itaconyl-CoA. ATP + Itaconate + CoA <=> ADP + Orthophosphate + Itaconyl-CoA (R02404, EC 6.2.1.5). Catalysed by succinyl-CoA synthetase alpha subunit: CAP31_07565; succinyl-CoA synthetase beta subunit: CAP31_07570.
- D-Ribulose 5-phosphate <=> D-Ribulose. ATP + D-Ribulose <=> ADP + D-Ribulose 5-phosphate (R01526, EC 2.7.1.47). Catalysed by D-ribulokinase: CAP31_07055.
- GTP <=> Guanosine 3'-diphosphate 5'-triphosphate. ATP + GTP <=> AMP + Guanosine 3'-diphosphate 5'-triphosphate (R00429, EC 2.7.6.5). Catalysed by GTP pyrophosphokinase: CAP31_08495; GTP diphosphokinase / guanosine-3',5'-bis(diphosphate) 3'-diphosphatase: CAP31_13505.
- Guanosine 3'-diphosphate 5'-triphosphate <=> Guanosine 3',5'-bis(diphosphate). Guanosine 3'-diphosphate 5'-triphosphate + H2O <=> Guanosine 3',5'-bis(diphosphate) + Orthophosphate (R03409, EC 3.6.1.11, 3.6.1.40). Catalysed by exopolyphosphatase / guanosine-5'-triphosphate,3'-diphosphate pyrophosphatase: CAP31_10935.
- Guanosine 3',5'-bis(diphosphate) <=> GDP. Guanosine 3',5'-bis(diphosphate) + H2O <=> GDP + Diphosphate (R00336, EC 3.1.7.2). Catalysed by GTP diphosphokinase / guanosine-3',5'-bis(diphosphate) 3'-diphosphatase: CAP31_13505.
- GDP <=> GTP. GTP + Pyruvate <=> GDP + Phosphoenolpyruvate (R00430, EC 2.7.1.40). Catalysed by pyruvate kinase: CAP31_00915, CAP31_09385.
- GTP <=> 3',5'-Cyclic GMP. GTP <=> 3',5'-Cyclic GMP + Diphosphate (R00434, EC 4.6.1.1). Catalysed by adenylate cyclase: CAP31_06580.
- Guanine <=> GMP. GMP + Diphosphate <=> Guanine + 5-Phospho-alpha-D-ribose 1-diphosphate (R01229, EC 2.4.2.8). Catalysed by hypoxanthine phosphoribosyltransferase: CAP31_08555.
- Xanthine <=> Xanthosine 5'-phosphate. Xanthosine 5'-phosphate + Diphosphate <=> Xanthine + 5-Phospho-alpha-D-ribose 1-diphosphate (R02142, EC 2.4.2.8). Catalysed by hypoxanthine phosphoribosyltransferase: CAP31_08555.
- Xanthosine 5'-phosphate <=> Xanthosine. Xanthosine 5'-phosphate + H2O <=> Xanthosine + Orthophosphate (R02719, EC 3.1.3.5). Catalysed by 5'/3'-nucleotidase: CAP31_03345.
- Xanthosine <=> Xanthine. Xanthosine + Orthophosphate <=> Xanthine + alpha-D-Ribose 1-phosphate (R02297, EC 2.4.2.1). Catalysed by purine/pyrimidine-nucleoside phosphorylase: CAP31_03535.
- dGTP <=> dGMP. dGTP + H2O <=> dGMP + Diphosphate (R01855, EC 3.6.1.-). Catalysed by XTP/dITP diphosphohydrolase: CAP31_13550.
- dGTP <=> Deoxyguanosine. dGTP + H2O <=> Deoxyguanosine + Triphosphate (R01856, EC 3.1.5.1). Catalysed by dGTPase: CAP31_14025.
- Deoxyguanosine <=> dGMP. dGMP + H2O <=> Deoxyguanosine + Orthophosphate (R01968, EC 3.1.3.5). Catalysed by 5'/3'-nucleotidase: CAP31_03345.
- Dihydrofolate <=> Folate. Dihydrofolate + NAD+ <=> Folate + NADH + H+ (R02235, EC 1.5.1.3). Catalysed by dihydrofolate reductase: CAP31_10165.
- Folate <=> Tetrahydrofolate. Tetrahydrofolate + 2 NAD+ <=> Folate + 2 NADH + 2 H+ (R00937, EC 1.5.1.3). Catalysed by dihydrofolate reductase: CAP31_10165.
- Tetrahydrofolate <=> 10-Formyltetrahydrofolate. 10-Formyltetrahydrofolate + H2O <=> Formate + Tetrahydrofolate (R00944, EC 3.5.1.10). Catalysed by formyltetrahydrofolate deformylase: CAP31_06880, CAP31_09785.
- Folinic acid <=> 5,10-Methenyltetrahydrofolate. ATP + Folinic acid + H+ <=> ADP + Orthophosphate + 5,10-Methenyltetrahydrofolate (R02301, EC 6.3.3.2). Catalysed by 5-formyltetrahydrofolate cyclo-ligase: CAP31_14100.
- Tetrahydrofolate <=> 10-Formyltetrahydrofolate. L-Methionyl-tRNA + 10-Formyltetrahydrofolate <=> Tetrahydrofolate + N-Formylmethionyl-tRNA (R03940, EC 2.1.2.9). Catalysed by methionyl-tRNA formyltransferase: CAP31_00625, CAP31_07000.
- Tetrahydrofolate <=> 5,10-Methenyltetrahydrofolate. 5'-Phosphoribosylglycinamide + 5,10-Methenyltetrahydrofolate + H2O <=> 5'-Phosphoribosyl-N-formylglycinamide + Tetrahydrofolate (R04326, EC 2.1.2.2). Catalysed by phosphoribosylglycinamide formyltransferase 1: CAP31_00970.
- Folate <=> Tetrahydrofolate. Tetrahydrofolate + 2 NADP+ <=> Folate + 2 NADPH + 2 H+ (R00940, EC 1.5.1.3). Catalysed by dihydrofolate reductase: CAP31_10165.
- Dihydrofolate <=> Folate. Dihydrofolate + NADP+ <=> Folate + NADPH + H+ (R02236, EC 1.5.1.3). Catalysed by dihydrofolate reductase: CAP31_10165.
- Thiosulfate <=> Sulfite. Thiosulfate + Cyanide ion <=> Sulfite + Thiocyanate (R01931, EC 2.8.1.1). Catalysed by thiosulfate/3-mercaptopyruvate sulfurtransferase: CAP31_01360.
- P1,P4-Bis(5'-adenosyl)tetraphosphate <=> ADP. P1,P4-Bis(5'-adenosyl)tetraphosphate + H2O <=> 2 ADP (R00125, EC 3.6.1.41). Catalysed by bis(5'-nucleosyl)-tetraphosphatase (symmetrical): CAP31_01435.
- AMP <=> Adenosine. ATP + Adenosine <=> ADP + AMP (R00185, EC 2.7.1.20). Catalysed by adenosine kinase: CAP31_12315.
- Adenosine <=> Adenine. Adenosine + Orthophosphate <=> Adenine + alpha-D-Ribose 1-phosphate (R01561, EC 2.4.2.1). Catalysed by purine-nucleoside/S-methyl-5'-thioadenosine phosphorylase / adenosine deaminase: CAP31_08420; purine/pyrimidine-nucleoside phosphorylase: CAP31_03535.
- ATP <=> 3',5'-Cyclic AMP. ATP <=> 3',5'-Cyclic AMP + Diphosphate (R00089, EC 4.6.1.1). Catalysed by adenylate cyclase: CAP31_06580.
- 3',5'-Cyclic AMP <=> AMP. 3',5'-Cyclic AMP + H2O <=> AMP (R00191, EC 3.1.4.53). Catalysed by 3',5'-cyclic-AMP phosphodiesterase: CAP31_04280.
- dATP <=> dADP. dATP + Pyruvate <=> dADP + Phosphoenolpyruvate (R01138, EC 2.7.1.40). Catalysed by pyruvate kinase: CAP31_00915, CAP31_09385.
- dADP <=> dAMP. ATP + dAMP <=> ADP + dADP (R01547, EC 2.7.4.3). Catalysed by adenylate kinase: CAP31_10560.
- dAMP <=> Deoxyadenosine. dAMP + H2O <=> Deoxyadenosine + Orthophosphate (R02088, EC 3.1.3.5). Catalysed by 5'/3'-nucleotidase: CAP31_03345.
- S-Sulfanylglutathione <=> Sulfite. S-Sulfanylglutathione + Oxygen + H2O <=> Glutathione + Sulfite (R08678, EC 1.13.11.18). Catalysed by sulfur dioxygenase: CAP31_04920.
- Sulfite <=> Sulfate. Sulfite + Quinone + H2O <=> Sulfate + Hydroquinone (R11487, EC 1.8.5.6). Catalysed by sulfite dehydrogenase (quinone) subunit SoeA: CAP31_01810; sulfite dehydrogenase (quinone) subunit SoeB: CAP31_01815; sulfite dehydrogenase (quinone) subunit SoeC: CAP31_01820.
- Cob(I)yrinate a,c diamide <=> Adenosyl cobyrinate a,c diamide. Cob(I)yrinate a,c diamide + ATP <=> Adenosyl cobyrinate a,c diamide + Triphosphate (R05220, EC 2.5.1.17). Catalysed by cob(I)alamin adenosyltransferase: CAP31_14140.
- IMP <=> Hypoxanthine. IMP + Diphosphate <=> Hypoxanthine + 5-Phospho-alpha-D-ribose 1-diphosphate (R01132, EC 2.4.2.8). Catalysed by hypoxanthine phosphoribosyltransferase: CAP31_08555.
- Dimethylallyl diphosphate <=> tRNA containing 6-isopentenyladenosine. Dimethylallyl diphosphate + tRNA adenine <=> Diphosphate + tRNA containing 6-isopentenyladenosine (R01122, EC 2.5.1.75). Catalysed by tRNA dimethylallyltransferase: CAP31_05485.
- 3-Methyl-2-oxobutanoic acid <=> L-Valine. L-Valine + Pyruvate <=> 3-Methyl-2-oxobutanoic acid + L-Alanine (R01215, EC 2.6.1.66). Catalysed by alanine-synthesizing transaminase: CAP31_03375.
- D-Fructose <=> D-Fructose 6-phosphate. ATP + D-Fructose <=> ADP + D-Fructose 6-phosphate (R00760, EC 2.7.1.4). Catalysed by fructokinase: CAP31_09840.
- D-Fructose 1-phosphate <=> Glycerone phosphate. D-Fructose 1-phosphate <=> Glycerone phosphate + D-Glyceraldehyde (R02568, EC 4.1.2.13). Catalysed by fructose-bisphosphate aldolase, class I: CAP31_09565; fructose-bisphosphate aldolase, class II: CAP31_00910, CAP31_03175, CAP31_04690.
- D-Mannose <=> D-Mannose 6-phosphate. Protein N(pi)-phospho-L-histidine + D-Mannose <=> Protein histidine + D-Mannose 6-phosphate (R02630, EC 2.7.1.191). Catalysed by mannose PTS system EIIA component: CAP31_04240.
- beta-D-Glucose <=> beta-D-Glucose 6-phosphate. ATP + beta-D-Glucose <=> ADP + beta-D-Glucose 6-phosphate (R01600, EC 2.7.1.2). Catalysed by glucokinase: CAP31_10300.
- CTP <=> CMP. CTP + H2O <=> CMP + Diphosphate (R00515, EC 3.6.1.-). Catalysed by nucleoside triphosphate pyrophosphatase: CAP31_02460.
- CMP <=> Cytidine. CMP + H2O <=> Cytidine + Orthophosphate (R00511, EC 3.1.3.5). Catalysed by 5'/3'-nucleotidase: CAP31_03345.
- Cytidine <=> Cytosine. Cytidine + Orthophosphate <=> Cytosine + alpha-D-Ribose 1-phosphate (R02296, EC 2.4.2.2). Catalysed by purine/pyrimidine-nucleoside phosphorylase: CAP31_03535.
- CDP <=> CMP. ATP + CMP <=> ADP + CDP (R00512, EC 2.7.4.25). Catalysed by CMP/dCMP kinase: CAP31_06540.
- dCTP <=> dCMP. dCTP + H2O <=> dCMP + Diphosphate (R01668, EC 3.6.1.12). Catalysed by dCTP diphosphatase: CAP31_09545.
- dCTP <=> dUTP. dCTP + H2O <=> dUTP + Ammonia (R02325, EC 3.5.4.13). Catalysed by dCTP deaminase: CAP31_11430.
- dUDP <=> dUMP. ATP + dUMP <=> ADP + dUDP (R02098, EC 2.7.4.9). Catalysed by dTMP kinase: CAP31_07970.
- L-Serine <=> 5,10-Methylenetetrahydromethanopterin. L-Serine + 5,6,7,8-Tetrahydromethanopterin <=> 5,10-Methylenetetrahydromethanopterin + Glycine + H2O (R09099, EC 2.1.2.1). Catalysed by glycine hydroxymethyltransferase: glyA.
- N-Acetyl-D-glucosamine <=> N-Acetyl-alpha-D-glucosamine 1-phosphate. N-Acetyl-D-glucosamine + ATP <=> N-Acetyl-alpha-D-glucosamine 1-phosphate + ADP (R08968, EC 2.7.1.162, 2.7.1.-). Catalysed by N-acetylmuramate 1-kinase: CAP31_01970.
- Chitobiose <=> N-Acetyl-D-glucosamine. Chitobiose + H2O <=> 2 N-Acetyl-D-glucosamine (R00022, EC 3.2.1.52). Catalysed by beta-N-acetylhexosaminidase: CAP31_02690.
- Uroporphyrinogen I <=> Coproporphyrinogen I. Uroporphyrinogen I <=> Coproporphyrinogen I + 4 CO2 (R04972, EC 4.1.1.37). Catalysed by uroporphyrinogen decarboxylase: CAP31_14095.
- Hydroxyproline <=> L-1-Pyrroline-3-hydroxy-5-carboxylate. Hydroxyproline + NAD+ <=> L-1-Pyrroline-3-hydroxy-5-carboxylate + NADH + H+ (R03291, EC 1.5.1.2). Catalysed by pyrroline-5-carboxylate reductase: CAP31_02435.
- Hydroxyproline <=> L-1-Pyrroline-3-hydroxy-5-carboxylate. Hydroxyproline + NADP+ <=> L-1-Pyrroline-3-hydroxy-5-carboxylate + NADPH + H+ (R03293, EC 1.5.1.2). Catalysed by pyrroline-5-carboxylate reductase: CAP31_02435.
- alpha-D-Ribose 1-phosphate <=> D-Ribose 5-phosphate (R01057, EC 5.4.2.2). Catalysed by phosphoglucomutase: CAP31_09975; phosphomannomutase / phosphoglucomutase: CAP31_10450.
- UMP <=> UTP. UTP + H2O <=> UMP + Diphosphate (R00662, EC 3.6.1.-). Catalysed by nucleoside triphosphate pyrophosphatase: CAP31_02460; UTP pyrophosphatase: CAP31_01285.
- UMP <=> Uridine. UMP + H2O <=> Uridine + Orthophosphate (R00963, EC 3.1.3.5). Catalysed by 5'/3'-nucleotidase: CAP31_03345.
- UMP <=> Uracil. UMP + Diphosphate <=> Uracil + 5-Phospho-alpha-D-ribose 1-diphosphate (R00966, EC 2.4.2.9). Catalysed by pyrimidine operon attenuation protein / uracil phosphoribosyltransferase: CAP31_04975, CAP31_13780.
- Thiamin diphosphate <=> Thiamin monophosphate. Thiamin diphosphate + H2O <=> Thiamin monophosphate + Orthophosphate (R00615, EC 3.6.1.-). Catalysed by ribosome biogenesis GTPase / thiamine phosphate phosphatase: CAP31_03560.
- Thiamin diphosphate <=> Thiamin triphosphate. Thiamin diphosphate + ADP <=> Thiamin triphosphate + AMP (R11319, EC 2.7.4.3). Catalysed by adenylate kinase: CAP31_10560.
- Inositol 1-phosphate <=> myo-Inositol. Inositol 1-phosphate + H2O <=> myo-Inositol + Orthophosphate (R01185, EC 3.1.3.25). Catalysed by myo-inositol-1(or 4)-monophosphatase: CAP31_00935, CAP31_08740.
- Menaquinone <=> Menaquinol. Menaquinone + H+ + NADH <=> Menaquinol + NAD+ (R02964, EC 1.6.5.2). Catalysed by NAD(P)H dehydrogenase (quinone): CAP31_09430.
- 2-Polyprenyl-6-methoxyphenol <=> 2-Polyprenyl-6-methoxy-1,4-benzoquinone. 2-Polyprenyl-6-methoxyphenol + Oxygen <=> 2-Polyprenyl-6-methoxy-1,4-benzoquinone + H2O (R08773, EC 1.14.13.-). Catalysed by 2-octaprenyl-6-methoxyphenol hydroxylase: CAP31_01990.
- 2-Polyprenyl-6-methoxy-1,4-benzoquinone <=> 2-Polyprenyl-3-methyl-6-methoxy-1,4-benzoquinone. 2-Polyprenyl-6-methoxy-1,4-benzoquinone + S-Adenosyl-L-methionine <=> 2-Polyprenyl-3-methyl-6-methoxy-1,4-benzoquinone + S-Adenosyl-L-homocysteine (R08774). Catalysed by demethylmenaquinone methyltransferase / 2-methoxy-6-polyprenyl-1,4-benzoquinol methylase: CAP31_11720.
- 2-Polyprenyl-3-methyl-6-methoxy-1,4-benzoquinone <=> 2-Polyprenyl-3-methyl-5-hydroxy-6-methoxy-1,4-benzoquinone. 2-Polyprenyl-3-methyl-6-methoxy-1,4-benzoquinone + Reduced acceptor + Oxygen <=> 2-Polyprenyl-3-methyl-5-hydroxy-6-methoxy-1,4-benzoquinone + Acceptor + H2O (R08775, EC 1.14.13.-). Catalysed by 3-demethoxyubiquinol 3-hydroxylase: CAP31_13670.
- Links Ubiquinol and Ubiquinone. 2 Ubiquinol + Oxygen + 4 H+ <=> 2 Ubiquinone + 2 H2O + 4 H+ (R11325, EC 7.1.1.7). Catalysed by cytochrome bd ubiquinol oxidase subunit I: CAP31_11175; cytochrome bd ubiquinol oxidase subunit II: CAP31_11170.
- meso-2,6-Diaminoheptanedioate <=> UDP-N-acetylmuramoyl-L-alanyl-gamma-D-glutamyl-meso-2,6-diaminopimelate. ATP + UDP-N-acetylmuramoyl-L-alanyl-D-glutamate + meso-2,6-Diaminoheptanedioate <=> ADP + Orthophosphate + UDP-N-acetylmuramoyl-L-alanyl-gamma-D-glutamyl-meso-2,6-diaminopimelate (R02788, EC 6.3.2.13). Catalysed by UDP-N-acetylmuramoyl-L-alanyl-D-glutamate--2,6-diaminopimelate ligase: CAP31_02145.
- UDP-N-acetylmuramoyl-L-alanyl-gamma-D-glutamyl-meso-2,6-diaminopimelate <=> UDP-N-acetylmuramoyl-L-alanyl-D-glutamyl-6-carboxy-L-lysyl-D-alanyl-D-alanine. ATP + UDP-N-acetylmuramoyl-L-alanyl-gamma-D-glutamyl-meso-2,6-diaminopimelate + D-Alanyl-D-alanine <=> ADP + Orthophosphate + UDP-N-acetylmuramoyl-L-alanyl-D-glutamyl-6-carboxy-L-lysyl-D-alanyl-D-alanine (R04617, EC 6.3.2.10). Catalysed by UDP-N-acetylmuramoyl-tripeptide--D-alanyl-D-alanine ligase: CAP31_02150.
- UDP-N-acetylmuramoyl-L-alanyl-D-glutamyl-6-carboxy-L-lysyl-D-alanyl-D-alanine <=> Undecaprenyl-diphospho-N-acetylmuramoyl-L-alanyl-D-glutamyl-meso-2,6-diaminopimeloyl-D-alanyl-D-alanine. UDP-N-acetylmuramoyl-L-alanyl-D-glutamyl-6-carboxy-L-lysyl-D-alanyl-D-alanine + di-trans,poly-cis-Undecaprenyl phosphate <=> UMP + Undecaprenyl-diphospho-N-acetylmuramoyl-L-alanyl-D-glutamyl-meso-2,6-diaminopimeloyl-D-alanyl-D-alanine (R05630, EC 2.7.8.13). Catalysed by phospho-N-acetylmuramoyl-pentapeptide-transferase: CAP31_02155.
- Undecaprenyl-diphospho-N-acetylmuramoyl-L-alanyl-D-glutamyl-meso-2,6-diaminopimeloyl-D-alanyl-D-alanine <=> Undecaprenyl-diphospho-N-acetylmuramoyl-(N-acetylglucosamine)-L-alanyl-D-glutamyl-meso-2,6-diaminopimeloyl-D-alanyl-D-alanine. Undecaprenyl-diphospho-N-acetylmuramoyl-L-alanyl-D-glutamyl-meso-2,6-diaminopimeloyl-D-alanyl-D-alanine + UDP-N-acetyl-alpha-D-glucosamine <=> Undecaprenyl-diphospho-N-acetylmuramoyl-(N-acetylglucosamine)-L-alanyl-D-glutamyl-meso-2,6-diaminopimeloyl-D-alanyl-D-alanine + UDP (R05032, EC 2.4.1.227). Catalysed by UDP-N-acetylglucosamine--N-acetylmuramyl-(pentapeptide) pyrophosphoryl-undecaprenol N-acetylglucosamine transferase: CAP31_02170.
- O-Succinyl-L-homoserine <=> L-Homocysteine. O-Succinyl-L-homoserine + Hydrogen sulfide <=> L-Homocysteine + Succinate (R01288, EC 2.5.1.-). Catalysed by O-succinylhomoserine sulfhydrylase: CAP31_03010.
- (Indol-3-yl)acetamide <=> Indole-3-acetate. (Indol-3-yl)acetamide + H2O <=> Indole-3-acetate + Ammonia (R03096, EC 3.5.1.4). Catalysed by amidase: amiE.
- Formylanthranilate <=> Anthranilate. Formylanthranilate + H2O <=> Formate + Anthranilate (R00988, EC 3.5.1.9). Catalysed by arylformamidase: CAP31_02705.
- 3-Hydroxyanthranilate <=> Cinnavalininate. 2 3-Hydroxyanthranilate + 4 Oxygen <=> Cinnavalininate + 2 Superoxide + 2 Hydrogen peroxide + 2 H+ (R02670, EC 1.11.1.6). Catalysed by catalase: CAP31_09940, CAP31_10705.
- Nicotinate D-ribonucleotide <=> Nicotinate D-ribonucleoside. Nicotinate D-ribonucleotide + H2O <=> Nicotinate D-ribonucleoside + Orthophosphate (R03346, EC 3.1.3.5). Catalysed by 5'/3'-nucleotidase: CAP31_03345.
- NAD+ <=> NADP+. ATP + NAD+ <=> ADP + NADP+ (R00104, EC 2.7.1.23). Catalysed by NAD+ kinase: CAP31_05365.
- dGDP <=> dGTP. dGTP + Pyruvate <=> dGDP + Phosphoenolpyruvate (R01858, EC 2.7.1.40). Catalysed by pyruvate kinase: CAP31_00915, CAP31_09385.
- dGDP <=> dGMP. ATP + dGMP <=> ADP + dGDP (R02090, EC 2.7.4.8). Catalysed by guanylate kinase: CAP31_13515.
- dCDP <=> dCMP. ATP + dCMP <=> ADP + dCDP (R01665, EC 2.7.4.25). Catalysed by CMP/dCMP kinase: CAP31_06540.
- dCDP <=> dCMP. dCDP + H2O <=> dCMP + Orthophosphate (R01667, EC 3.6.1.12). Catalysed by dCTP diphosphatase: CAP31_09545.
